One subsystem of Path2Models BMID000000140874, a genome-scale metabolic model of Streptococcus pyogenes serotype M49 (strain NZ131): 2 reactions and 1 gene.
The model assigns no subsystems; reactions are grouped by the KEGG pathway of their KEGG reaction, so a group may be only a fragment of its pathway. Arrows are two-way because the pipeline did not curate directions.

1. UDP-galactose:beta-D-glucosyl-(1<->1)-ceramide beta-1,4-galactosyltransferase, EC 2.4.1.274, 2.4.1.275
   H(+) + UDP + lactosyl-N-acylsphingosine ⇌ beta-D-glucosyl-(1<->1)-ceramide + UDP-alpha-D-galactose  (intracellular)
   Genes: Spy49_1226c

2. R06099, EC 3.2.1.23
   H2O + lactosyl-N-acylsphingosine ⇌ beta-D-glucosyl-(1<->1)-ceramide + D-galactopyranose  (intracellular)
   Genes: Spy49_1226c

Subsystem: Sphingolipid metabolism